CLasA4_M14 (cristalzucsd/Liberibacter): Metabolite Repair
Organism: an organism or community that the file does not name
4 reactions and 1 gene.

1. NADH hydratase (NADHHR)
   H2O + NADH -> (R)-NADHX  (cytosol)
   Genes: VBICanLib130745_0592

2. NADH hydratase (NADHHS)
   H2O + NADH -> Adenosine 5'-(3-{5-[(2S)-5-carbamoyl-2-hydroxy-3,4-dihydropyridin-1-yl]-5-deoxy-?-D-ribofuranosyl} dihydrogen diphosphate)  (cytosol)
   Genes: VBICanLib130745_0592

3. NADPH hydratase (NADPHHR)
   NADPH + H2O -> (R)-NADPHX  (cytosol)
   Genes: VBICanLib130745_0592

4. NADPH hydratase (NADPHHS)
   NADPH + H2O -> (S)-NADPHX  (cytosol)
   Genes: VBICanLib130745_0592